Gut microbiome atlas model msp_0868: Phenylalanine, tyrosine and tryptophan biosynthesis
Organism: Lachnospiraceae bacterium 2 1 46FAA (metagenomic species pangenome msp_0868)
11 reactions.
The model file names no subsystems; reactions are grouped by the subsystem or pathway that their identifiers have in BiGG, VMH, KEGG or MetaCyc, so a group may be only a fragment of its pathway.

1. L-Arogenate hydro-lyase (decarboxylating), EC 4.2.1.51, 4.2.1.91
   H+ + Pretyrosine -> H2O + CO2 + L-Phenylalanine  (cytosol)

2. Phosphoenolpyruvate:D-erythrose-4-phosphate, EC 2.5.1.54, 4.1.2.15
   H2O + Phosphoenolpyruvate + D-Erythrose4-phosphate -> Phosphate + H+ + DAHP  (cytosol)

3. 2-Dehydro-3-deoxy-D-arabino-heptonate 7-phosphate phosphate-lyase, EC 4.2.3.4, 4.6.1.3
   DAHP -> Phosphate + H+ + 5-Dehydroquinate  (cytosol)

4. 3-Dehydroquinate hydro-lyase, EC 4.2.1.10
   5-Dehydroquinate -> H2O + 3-Dehydroshikimate  (cytosol)

5. Shikimate:NADP+ 5-oxidoreductase, EC 1.1.1.25, 1.1.1.282
   NADP + Shikimate <-> NADPH + H+ + 3-Dehydroshikimate  (cytosol)

6. ATP:shikimate 3-phosphotransferase, EC 2.7.1.71
   ATP + Shikimate -> ADP + 3-phosphoshikimate  (cytosol)

7. Phosphoenolpyruvate:3-phosphoshikimate, EC 2.5.1.19
   Phosphoenolpyruvate + 3-phosphoshikimate <-> Phosphate + H+ + 5-O--1-Carboxyvinyl-3-phosphoshikimate  (cytosol)

8. 5-O-(1-Carboxyvinyl)-3-phosphoshikimate phosphate-lyase, EC 4.2.3.5
   5-O--1-Carboxyvinyl-3-phosphoshikimate -> Phosphate + H+ + Chorismate  (cytosol)

9. Chorismate pyruvatemutase, EC 5.4.99.5
   Chorismate -> Prephenate  (cytosol)

10. Prephenate hydro-lyase (decarboxylating), EC 4.2.1.51, 4.2.1.91
   H+ + Prephenate -> H2O + CO2 + Phenylpyruvate  (cytosol)

11. Prephenate:NAD+ oxidoreductase(decarboxylating), EC 1.3.1.12, 1.3.1.43, 1.3.1.52
   NAD + Prephenate -> NADH + CO2 + p-hydroxyphenylpyruvate  (cytosol)